One subsystem of Model Exported from COBRA Toolbox (jzavorskas/GCB_Diatom), a genome-scale metabolic model of an organism or community that the file does not name: 6 reactions and 1 gene.

reaction | equation | compartment | EC | gene rule | PMID
Octadecanal alkane-lyase | H+ + Octadecanal <=> CO + Heptadecane | vegetative cytoplasm | 4.1.99.5 | A3776_RS16800 | -
Octadecanal Decarbonylase | 2 NADPH + O2 + H+ + Octadecanal <=> H2O + 2 NADP + Formate + Heptadecane | vegetative cytoplasm | - | A3776_RS16800 | -
Hexadecenal Decarbonylase | cis-11-Hexdecenal + 2 NADPH + O2 + H+ <=> H2O + 2 NADP + Formate + Pentadecane | vegetative cytoplasm | - | A3776_RS16800 | -
Octadecanal alkane-lyase | H+ + Octadecanal <=> CO + Heptadecane | heterocyst cytoplasm | 4.1.99.5 | A3776_RS16800 | -
Octadecanal Decarbonylase | H+ + O2 + 2 NADPH + Octadecanal <=> H2O + 2 NADP + Formate + Heptadecane | heterocyst cytoplasm | - | A3776_RS16800 | -
Hexadecenal Decarbonylase | H+ + O2 + 2 NADPH + cis-11-Hexdecenal <=> H2O + 2 NADP + Formate + Pentadecane | heterocyst cytoplasm | - | A3776_RS16800 | -

Subsystem: Cutin, suberine and wax biosynthesis